gapfilled_cpd11416_c0 (C-CoMP-STC/GEM-mit1002): Reactions with no subsystem (part 1 of 2)
Organism: an organism or community that the file does not name
341 reactions and 235 genes.

reaction | equation | compartment | EC | gene rule | PMID
rxn05250_c0: FACOAL160(ISO) | ATP + CoA + fa6 -> PPi + AMP + fa6coa | cytosol | 6.2.1.3 | 2502 or 3251 or 2279 or 2454 or 744 or 2455 or 781 | -
rxn10210_c0: isohexadecanoyl-glycerol-3-phosphate O-acyltransferase | Glycerol-3-phosphate + fa6coa -> CoA + 1-isohexadecanoyl-sn-glycerol 3-phosphate | cytosol | 2.3.1.15 | 3918 | -
rxn05457_c0: [Acyl-carrier-protein] acetyltransferase | CoA + Myristoyl-ACP <-> Myristoyl-CoA + ACP | cytosol | - | 1663 | -
rxn08441_c0: myristoyl-CoA hydrolase | H2O + Myristoyl-CoA -> CoA + H+ + Myristic acid | cytosol | 3.1.2.2 | 1938 | -
rxn08839_c0: Lysophospholipase L2 (2-acylglycerophosphoethanolamine, n-C14:0) | H2O + 2-Acyl-sn-glycero-3-phosphoethanolamine tetradecanoyl <-> H+ + Glycerophosphoethanolamine + Myristic acid | cytosol | 3.1.1.5 | 465 or 1262 or 2939 | -
rxn08807_c0: Lysophospholipase L1 (2-acylglycerophosphoethanolamine, n-C16:1) (periplasm) | H2O + 1-Acyl-sn-glycero-3-phosphoethanolamine hexadec-9-enoyl <-> H+ + Glycerophosphoethanolamine + hexadecenoate | cytosol | 3.1.1.5 | 465 or 1262 or 2939 | -
rxn08838_c0: Lysophospholipase L2 (2-acylglycerophosphoethanolamine, n-C12:0) | H2O + 2-Acyl-sn-glycero-3-phosphoethanolamine dodecanoyl <-> H+ + Glycerophosphoethanolamine + ddca | cytosol | 3.1.1.5 | 465 or 1262 or 2939 | -
rxn08809_c0: Lysophospholipase L1 (2-acylglycerophosphoethanolamine, n-C18:1) (periplasm) | H2O + L-2-Lysophosphatidylethanolamine <-> H+ + Glycerophosphoethanolamine + octadecenoate | cytosol | 3.1.1.5 | 465 or 1262 or 2939 | -
rxn08841_c0: Lysophospholipase L2 (2-acylglycerophosphoethanolamine, n-C16:0) | H2O + 2-Acyl-sn-glycero-3-phosphoethanolamine (n-C16:0) <-> H+ + Palmitate + Glycerophosphoethanolamine | cytosol | 3.1.1.5 | 465 or 1262 or 2939 | -
rxn08799_c0: Lysophospholipase L1 (2-acylglycerophosphotidate, n-C16:0) (periplasm) | H2O + 1-hexadecanoyl-sn-glycerol 3-phosphate <-> 2 H+ + Glycerol-3-phosphate + Palmitate | cytosol | 3.1.1.5 | 465 or 1262 or 2939 | -
rxn10262_c0: isopentadecanoyl-CDPdiacylglycerol:sn-glycerol-3-phosphate 3-phosphatidyltransferase | Glycerol-3-phosphate + CDP-1,2-diisopentadecanoylglycerol <-> CMP + Diisopentadecanoylphosphatidylglycerophosphate | cytosol | 2.7.8.5 | 2069 | -
rxn10268_c0: isopentadecanoyl-Phosphatidylglycerophosphate phosphohydrolase | H2O + Diisopentadecanoylphosphatidylglycerophosphate -> Phosphate + H+ + Diisopentadecanoylphosphatidylglycerol | cytosol | 3.1.3.27 | 2604 | -
rxn10209_c0: anteisopentadecanoyl-glycerol-3-phosphate O-acyltransferase | Glycerol-3-phosphate + fa4coa -> CoA + 1-anteisopentadecanoyl-sn-glycerol 3-phosphate | cytosol | 2.3.1.15 | 3918 | -
rxn10205_c0: isoheptadecanoyl-glycerol-3-phosphate O-acyltransferase | Glycerol-3-phosphate + fa11coa -> CoA + 1-isoheptadecanoyl-sn-glycerol 3-phosphate | cytosol | 2.3.1.15 | 3918 | -
rxn08817_c0: Lysophospholipase L2 (2-acylglycerophosphotidate, n-C12:0) | H2O + 2-dodecanoyl-sn-glycerol 3-phosphate <-> 2 H+ + Glycerol-3-phosphate + ddca | cytosol | 3.1.1.5 | 465 or 1262 or 2939 | -
rxn08796_c0: Lysophospholipase L1 (2-acylglycerophosphotidate, n-C12:0) (periplasm) | H2O + 1-dodecanoyl-sn-glycerol 3-phosphate <-> H+ + Glycerol-3-phosphate + ddca | cytosol | 3.1.1.5 | 465 or 1262 or 2939 | -
rxn08823_c0: Lysophospholipase L2 (2-acylglycerophosphotidate, n-C18:1) | H2O + 2-octadec-11-enoyl-sn-glycerol 3-phosphate <-> 2 H+ + Glycerol-3-phosphate + octadecenoate | cytosol | 3.1.1.5 | 465 or 1262 or 2939 | -
rxn08802_c0: Lysophospholipase L1 (2-acylglycerophosphotidate, n-C18:1) (periplasm) | H2O + 1-octadec-11-enoyl-sn-glycerol 3-phosphate <-> 2 H+ + Glycerol-3-phosphate + octadecenoate | cytosol | 3.1.1.5 | 465 or 1262 or 2939 | -
rxn10263_c0: anteisopentadecanoyl-CDPdiacylglycerol:sn-glycerol-3-phosphate 3-phosphatidyltransferase | Glycerol-3-phosphate + CDP-1,2-dianteisopentadecanoylglycerol <-> CMP + Dianteisopentadecanoylphosphatidylglycerophosphate | cytosol | 2.7.8.5 | 2069 | -
rxn10269_c0: anteisopentadecanoyl-Phosphatidylglycerophosphate phosphohydrolase | H2O + Dianteisopentadecanoylphosphatidylglycerophosphate -> Phosphate + H+ + Dianteisopentadecanoylphosphatidylglycerol | cytosol | 3.1.3.27 | 2604 | -
rxn08551_c0: glycerol-3-phosphate acyltransferase (C18:0) | H+ + Glycerol-3-phosphate + Octadecanoyl-ACP -> ACP + 1-octadecanoyl-sn-glycerol 3-phosphate | cytosol | 2.3.1.15 | 3918 | -
rxn05459_c0: stearyl-ACP:[acyl-carrier-protein] transferase | CoA + H+ + Octodecanoyl-ACP <-> strcoa + ACP | cytosol | 2.3.1.3 | 1663 | -
rxn08017_c0: acyl-[acyl-carrier-protein] synthetase  (n-C16:1) | ATP + ACP + hexadecenoate -> PPi + AMP + 2 H+ + Hexadecenoyl-ACP | cytosol | 6.2.1.20 | 1665 | -
rxn08550_c0: glycerol-3-phosphate acyltransferase (C16:1) | 2 H+ + Glycerol-3-phosphate + Hexadecenoyl-ACP -> ACP + 1-hexadec-9-enoyl-sn-glycerol 3-phosphate | cytosol | 2.3.1.15 | 3918 | -
rxn08020_c0: laurate-[acyl-carrier-protein] ligase | ATP + ddca + ACP -> PPi + AMP + H+ + Dodecanoyl-ACP | cytosol | 6.2.1.20 | 1665 | -
rxn08546_c0: glycerol-3-phosphate acyltransferase (C12:0) | Glycerol-3-phosphate + Dodecanoyl-ACP -> ACP + 1-dodecanoyl-sn-glycerol 3-phosphate | cytosol | 2.3.1.15 | 3918 or 1665 | -
rxn08015_c0: acyl-[acyl-carrier-protein] synthetase  (n-C14:1) | ATP + ACP + tetradecenoate -> PPi + AMP + 2 H+ + Tetradecenoyl-ACP | cytosol | 6.2.1.20 | 1665 | -
rxn08548_c0: glycerol-3-phosphate acyltransferase (C14:1) | 2 H+ + Glycerol-3-phosphate + Tetradecenoyl-ACP -> ACP + 1-tetradec-7-enoyl-sn-glycerol 3-phosphate | cytosol | 2.3.1.15 | 1665 or 3918 | -
bio1: GramNegativeBiomass | 0.031 DNA + 0.563 Protein + 0.21 mRNA + 0.00280458 CoA + 0.00280458 ACP + 0.00280458 NAD + 0.00280458 NADP + 0.00280458 K+ + 0.00280458 Mg + 0.00280458 fe3 + 0.00280458 Ca2+ + 0.00280458 Cl- + 0.00280458 Co2+ + 0.00280458 Cu2+ + 0.00280458 FAD + 0.00280458 Fe2+ + 0.00280458 Mn2+ + 0.00280458 Sulfate + 0.00280458 Zn2+ + 0.00280458 Pyridoxal phosphate + 0.00280458 Riboflavin + 0.00280458 S-Adenosyl-L-methionine + 0.00280458 10-Formyltetrahydrofolate + 0.00280458 Tetrahydrofolate + 0.00280458 5-Methyltetrahydrofolate + 0.00280458 GSH + 0.00280458 Heme + 0.00280458 Siroheme + 0.00280458 Spermidine + 0.00280458 Putrescine + 0.00280458 TPP + 0.00280458 Ubiquinone-8 + 0.00280458 2-Demethylmenaquinone 8 + 0.00280458 Menaquinone 8 + 0.00280458 Calomide + 0.00280458 BIOT + 0.00280458 UDP-N-acetylglucosamine + 0.00280458 FMN + 0.0311018 Stearoylcardiolipin (B. subtilis) + 0.0311018 Phosphatidylglycerol dioctadecanoyl + 0.0311018 phosphatidylethanolamine dioctadecanoyl + 0.0250024 core oligosaccharide lipid A + 0.0250024 Bactoprenyl diphosphate + 0.0250024 Peptidoglycan polymer (n subunits) + 40 ATP + 40 H2O -> 0.00280458 apo-ACP + 39.9972 Phosphate + 0.00280458 Dimethylbenzimidazole + 0.00280458 Cobinamide + 0.0250024 Peptidoglycan polymer (n-1 subunits) + 40 ADP + 40 H+ + Biomass | cytosol | - | - | -
rxn10199_c0: Peptidoglycan subunit synthesis | Undecaprenyl-diphospho-N-acetylmuramoyl--N-acetylglucosamine-L-ala-D-glu-meso-2-6-diaminopimeloyl-D-ala-D-ala + Peptidoglycan polymer (n-1 subunits) <-> Bactoprenyl diphosphate + Peptidoglycan polymer (n subunits) | cytosol | - | 392 or 438 | -
rxn08798_c0: Lysophospholipase L1 (2-acylglycerophosphotidate, n-C14:1) (periplasm) | H2O + 1-tetradec-7-enoyl-sn-glycerol 3-phosphate -> 2 H+ + Glycerol-3-phosphate + tetradecenoate | cytosol | 3.1.1.5 | 465 or 1262 or 2939 | -
rxn09111_c0: Phosphatidylglycerol synthase (n-C16:0) | Glycerol-3-phosphate + CDP-1,2-dihexadecanoylglycerol <-> CMP + Phosphatidylglycerophosphate dihexadecanoyl | cytosol | 2.7.8.5 | 2069 | -
rxn09104_c0: phosphatidylglycerol phosphate phosphatase (n-C16:0) | H2O + Phosphatidylglycerophosphate dihexadecanoyl -> Phosphate + H+ + Phosphatidylglycerol dihexadecanoyl | cytosol | 3.1.3.27 | 2604 | -
rxn08120_c0: apolipoprotein N-acyltransferase (phosphatidylglycerol, periplasm) | applipoprotein + Phosphatidylglycerol dihexadecanoyl <-> H+ + Lipoprotein + 2-Acyl-sn-glycero-3-phosphoglycerol hexadecanoyl | cytosol | - | 1423 | -
rxn08119_c0: apolipoprotein N-acyltransferase (phosphatidylethanolamine, periplasm) | applipoprotein + phosphatidylethanolamine dihexadecanoyl <-> H+ + Lipoprotein + 2-Acyl-sn-glycero-3-phosphoethanolamine (n-C16:0) | cytosol | - | 1423 | -
rxn08848_c0: Lysophospholipase L2 (2-acylglycerophosphoglycerol, n-C16:0) | H2O + 2-Acyl-sn-glycero-3-phosphoglycerol hexadecanoyl <-> H+ + Palmitate + Glycerophosphoglycerol | cytosol | 3.1.1.5 | 465 or 1262 or 2939 | -
rxn08820_c0: Lysophospholipase L2 (2-acylglycerophosphotidate, n-C16:0) | H2O + 2-hexadecanoyl-sn-glycerol 3-phosphate <-> 2 H+ + Glycerol-3-phosphate + Palmitate | cytosol | 3.1.1.5 | 465 or 1262 or 2939 | -
rxn09114_c0: Phosphatidylglycerol synthase (n-C18:1) | Glycerol-3-phosphate + CDP-1,2-dioctadec-11-enoylglycerol <-> CMP + Phosphatidylglycerophosphate dioctadec-11-enoyl | cytosol | 2.7.8.5 | 2069 | -
rxn09107_c0: phosphatidylglycerol phosphate phosphatase (n-C18:1) | H2O + Phosphatidylglycerophosphate dioctadec-11-enoyl -> Phosphate + H+ + Phosphatidylglycerol dioctadec-11-enoyl | cytosol | 3.1.3.27 | 2604 | -
rxn08822_c0: Lysophospholipase L2 (2-acylglycerophosphotidate, n-C18:0) | H2O + 2-octadecanoyl-sn-glycerol 3-phosphate <-> 2 H+ + Glycerol-3-phosphate + ocdca | cytosol | 3.1.1.5 | 465 or 1262 or 2939 | -
rxn10208_c0: isopentadecanoyl-glycerol-3-phosphate O-acyltransferase | Glycerol-3-phosphate + fa3coa -> CoA + 1-isopentadecanoyl-sn-glycerol 3-phosphate | cytosol | 2.3.1.15 | 3918 | -
rxn08801_c0: Lysophospholipase L1 (2-acylglycerophosphotidate, n-C18:0) (periplasm) | H2O + 1-octadecanoyl-sn-glycerol 3-phosphate <-> H+ + Glycerol-3-phosphate + ocdca | cytosol | 3.1.1.5 | 465 or 1262 or 2939 | -
rxn10264_c0: isohexadecanoyl-CDPdiacylglycerol:sn-glycerol-3-phosphate 3-phosphatidyltransferase | Glycerol-3-phosphate + CDP-1,2-diisohexadecanoylglycerol <-> CMP + Diisohexadecanoylphosphatidylglycerophosphate | cytosol | 2.7.8.5 | 2069 | -
rxn10270_c0: isohexadecanoyl-Phosphatidylglycerophosphate phosphohydrolase | H2O + Diisohexadecanoylphosphatidylglycerophosphate -> Phosphate + H+ + Diisohexadecanoylphosphatidylglycerol | cytosol | 3.1.3.27 | 2604 | -
rxn08821_c0: Lysophospholipase L2 (2-acylglycerophosphotidate, n-C16:1) | H2O + 2-hexadec-9-enoyl-sn-glycerol 3-phosphate <-> 2 H+ + Glycerol-3-phosphate + hexadecenoate | cytosol | 3.1.1.5 | 465 or 1262 or 2939 | -
rxn08557_c0: glycerol-3-phosphate dehydrogenase (menaquinone-8) | Glycerol-3-phosphate + Menaquinone 8 -> Glycerone-phosphate + Menaquinol 8 | cytosol | 1.1.99.5 | 193 | -
rxn00743_c0: Glycerone phosphate phosphohydrolase (alkaline optimum) | H2O + Glycerone-phosphate -> Phosphate + Glycerone | cytosol | 3.1.3.1, 3.1.3.2 | 2338 or 2948 or 2731 | -
rxn08527_c0: fumarate reductase | Fumarate + Menaquinol 8 <-> Succinate + Menaquinone 8 | cytosol | 1.3.99.1 | 1866 and 1865 | -
rxn08528_c0: fumarate reductase | Fumarate + 2-Demethylmenaquinol 8 <-> Succinate + 2-Demethylmenaquinone 8 | cytosol | 1.3.99.1 | 1866 and 1865 | -
rxn08976_c0: quinone reductase | NADH + H+ + 2-Demethylmenaquinone 8 -> NAD + 2-Demethylmenaquinol 8 | cytosol | 1.6.5.2, 1.6.5.3 | 3764 | -
rxn10094_c0: S-adenosylmethione:2-demethylmenaquinone methyltransferase | S-Adenosyl-L-methionine + 2-Demethylmenaquinone 8 -> S-Adenosyl-homocysteine + H+ + Menaquinone 8 | cytosol | - | - | -
rxn08971_c0: NADH dehydrogenase (menaquinone-8 & 0 protons) | NADH + H+ + Menaquinone 8 -> NAD + Menaquinol 8 | cytosol | 1.6.5.3 | 3764 | -
rxn08336_c0: dihydroorotic acid (menaquinone-8) | S-Dihydroorotate + Menaquinone 8 -> Orotate + Menaquinol 8 | cytosol | 1.3.3.1 | 1954 | -
rxn08793_c0: L-Lactate dehydrogenase (menaquinone) | L-Lactate + Menaquinone 8 -> Pyruvate + Menaquinol 8 | cytosol | 1.1.2.3 | 3189 or 3602 or 3221 | -
rxn00460_c0: UTP:pyruvate 2-O-phosphotransferase | Pyruvate + UTP -> UDP + Phosphoenolpyruvate + H+ | cytosol | 2.7.1.40 | 2326 | -
rxn00411_c0: CTP:pyruvate 2-O-phosphotransferase | Pyruvate + CTP -> Phosphoenolpyruvate + H+ + CDP | cytosol | 2.7.1.40 | 2326 | -
rxn09113_c0: Phosphatidylglycerol synthase (n-C18:0) | Glycerol-3-phosphate + CDP-1,2-dioctadecanoylglycerol <-> CMP + Phosphatidylglycerophosphate dioctadecanoyl | cytosol | 2.7.8.5 | 2069 | -
rxn09106_c0: phosphatidylglycerol phosphate phosphatase (n-C18:0) | H2O + Phosphatidylglycerophosphate dioctadecanoyl -> Phosphate + H+ + Phosphatidylglycerol dioctadecanoyl | cytosol | 3.1.3.27 | 2604 | -
rxn10336_c0: stearoyl-cardiolipin synthase | 2 Phosphatidylglycerol dioctadecanoyl -> Glycerol + Stearoylcardiolipin (B. subtilis) | cytosol | - | - | -
rxn08547_c0: glycerol-3-phosphate acyltransferase (C14:0) | Glycerol-3-phosphate + Myristoyl-ACP -> ACP + 1-tetradecanoyl-sn-glycerol 3-phosphate | cytosol | 2.3.1.15 | 3918 | -
rxn08084_c0: 1-tetradecanoyl-sn-glycerol 3-phosphate O-acyltransferase (n-C14:0) | H+ + Myristoyl-ACP + 1-tetradecanoyl-sn-glycerol 3-phosphate -> ACP + 1,2-ditetradecanoyl-sn-glycerol 3-phosphate | cytosol | 2.3.1.51 | 3084 | -
rxn08307_c0: CDP-diacylglycerol synthetase (n-C14:0) | CTP + 1,2-ditetradecanoyl-sn-glycerol 3-phosphate -> PPi + H+ + CDP-1,2-ditetradecanoylglycerol | cytosol | 2.7.7.41 | 983 | -
rxn09206_c0: Phosphatidylserine syntase (n-C14:0) | L-Serine + CDP-1,2-ditetradecanoylglycerol -> CMP + 2 H+ + phosphatidylserine ditetradecanoyl | cytosol | 2.7.8.8 | 2578 | -
rxn09198_c0: Phosphatidylserine decarboxylase (n-C14:0) | 2 H+ + phosphatidylserine ditetradecanoyl -> CO2 + phosphatidylethanolamine ditetradecanoyl | cytosol | 4.1.1.65 | 480 | -
rxn09109_c0: Phosphatidylglycerol synthase (n-C14:0) | Glycerol-3-phosphate + CDP-1,2-ditetradecanoylglycerol <-> CMP + Phosphatidylglycerophosphate ditetradecanoyl | cytosol | 2.7.8.5 | 2069 | -
rxn09102_c0: phosphatidylglycerol phosphate phosphatase (n-C14:0) | H2O + Phosphatidylglycerophosphate ditetradecanoyl -> Phosphate + H+ + Phosphatidylglycerol ditetradecanoyl | cytosol | 3.1.3.27 | 2604 | -
rxn08797_c0: Lysophospholipase L1 (2-acylglycerophosphotidate, n-C14:0) (periplasm) | H2O + 1-tetradecanoyl-sn-glycerol 3-phosphate <-> H+ + Glycerol-3-phosphate + Myristic acid | cytosol | 3.1.1.5 | 465 or 1262 or 2939 | -
rxn10207_c0: isotetradecanoyl-glycerol-3-phosphate O-acyltransferase | Glycerol-3-phosphate + fa1coa -> CoA + 1-isotetradecanoyl-sn-glycerol 3-phosphate | cytosol | 2.3.1.15 | 3918 | -
rxn10203_c0: myristoyl-glycerol-3-phosphate O-acyltransferase | Glycerol-3-phosphate + Myristoyl-CoA -> CoA + 1-tetradecanoyl-sn-glycerol 3-phosphate | cytosol | 2.3.1.15 | 3918 | -
rxn08552_c0: glycerol-3-phosphate acyltransferase (C18:1) | 2 H+ + Glycerol-3-phosphate + Octadecenoyl-ACP -> ACP + 1-octadec-11-enoyl-sn-glycerol 3-phosphate | cytosol | 2.3.1.15 | 3918 | -
rxn08089_c0: 1-octadec-7-enoyl-sn-glycerol 3-phosphate O-acyltransferase (n-C18:1) | H+ + Octadecenoyl-ACP + 1-octadec-11-enoyl-sn-glycerol 3-phosphate -> ACP + 1,2-dioctadec-11-enoyl-sn-glycerol 3-phosphate | cytosol | 2.3.1.51 | 3084 | -
rxn08300_c0: diacylglycerol kinase (n-C18:1) | ATP + 1,2-Diacyl-sn-glycerol dioctadec-11-enoyl <-> ADP + 1,2-dioctadec-11-enoyl-sn-glycerol 3-phosphate | cytosol | 2.7.1.107 | 2042 or 292 | -
rxn08312_c0: CDP-diacylglycerol synthetase (n-C18:1) | CTP + 1,2-dioctadec-11-enoyl-sn-glycerol 3-phosphate -> PPi + H+ + CDP-1,2-dioctadec-11-enoylglycerol | cytosol | 2.7.7.41 | 983 | -
rxn09211_c0: Phosphatidylserine syntase (n-C18:1) | L-Serine + CDP-1,2-dioctadec-11-enoylglycerol -> CMP + 2 H+ + phosphatidylserine dioctadec-11-enoyl | cytosol | 2.7.8.8 | 2578 | -
rxn09203_c0: Phosphatidylserine decarboxylase (n-C18:1) | 2 H+ + phosphatidylserine dioctadec-11-enoyl -> CO2 + phosphatidylethanolamine dioctadec-11-enoyl | cytosol | 4.1.1.65 | 480 | -
rxn09110_c0: Phosphatidylglycerol synthase (n-C14:1) | Glycerol-3-phosphate + CDP-1,2-ditetradec-7-enoylglycerol <-> CMP + Phosphatidylglycerophosphate ditetradec-7-enoyl | cytosol | 2.7.8.5 | 2069 | -
rxn09103_c0: phosphatidylglycerol phosphate phosphatase (n-C14:1) | H2O + Phosphatidylglycerophosphate ditetradec-7-enoyl -> Phosphate + H+ + Phosphatidylglycerol ditetradec-7-enoyl | cytosol | 3.1.3.27 | 2604 | -
rxn08818_c0: Lysophospholipase L2 (2-acylglycerophosphotidate, n-C14:0) | H2O + 2-tetradecanoyl-sn-glycerol 3-phosphate <-> 2 H+ + Glycerol-3-phosphate + Myristic acid | cytosol | 3.1.1.5 | 465 or 1262 or 2939 | -
rxn08668_c0: Glycerophosphodiester phosphodiesterase (Glycerophosphoserine) | H2O + Glycerophosphoserine <-> L-Serine + H+ + Glycerol-3-phosphate | cytosol | 3.1.4.46 | 478 | -
rxn10231_c0: isohexadecanoyl-CDPdiacylglycerol-serine O-phosphatidyltransferase | L-Serine + CDP-1,2-diisohexadecanoylglycerol -> CMP + 2 H+ + Diisohexadecanoylphosphatidylserine | cytosol | 2.7.8.8 | 2578 | -
rxn10237_c0: isohexadecanoyl-phosphatidylserine decarboxylase | 2 H+ + Diisohexadecanoylphosphatidylserine -> CO2 + Diisohexadecanoylphosphatidylethanolamine | cytosol | 4.1.1.65 | 480 | -
rxn10228_c0: isotetradecanoyl-CDPdiacylglycerol-serine O-phosphatidyltransferase | L-Serine + CDP-1,2-diisotetradecanoylglycerol -> CMP + 2 H+ + Diisotetradecanoylphosphatidylserine | cytosol | 2.7.8.8 | 2578 | -
rxn10234_c0: isotetradecanoyl-phosphatidylserine decarboxylase | 2 H+ + Diisotetradecanoylphosphatidylserine -> CO2 + Diisotetradecanoylphosphatidylethanolamine | cytosol | 4.1.1.65 | 480 | -
rxn09209_c0: Phosphatidylserine syntase (n-C16:1) | L-Serine + CDP-1,2-dihexadec-9-enoylglycerol -> CMP + 2 H+ + phosphatidylserine dihexadec-9-enoyl | cytosol | 2.7.8.8 | 2578 | -
rxn09201_c0: Phosphatidylserine decarboxylase (n-C16:1) | 2 H+ + phosphatidylserine dihexadec-9-enoyl -> CO2 + phosphatidylethanolamine dihexadec-9enoyl | cytosol | 4.1.1.65 | 480 | -
rxn10230_c0: anteisopentadecanoyl-CDPdiacylglycerol-serine O-phosphatidyltransferase | L-Serine + CDP-1,2-dianteisopentadecanoylglycerol -> CMP + 2 H+ + Dianteisopentadecanoylphosphatidylserine | cytosol | 2.7.8.8 | 2578 | -
rxn10236_c0: anteisopentadecanoyl-phosphatidylserine decarboxylase | 2 H+ + Dianteisopentadecanoylphosphatidylserine -> CO2 + Dianteisopentadecanoylphosphatidylethanolamine | cytosol | 4.1.1.65 | 480 | -
rxn10227_c0: anteisoheptadecanoyl-CDPdiacylglycerol-serine O-phosphatidyltransferase | L-Serine + CDP-1,2-dianteisoheptadecanoylglycerol -> CMP + 2 H+ + Dianteisoheptadecanoylphosphatidylserine | cytosol | 2.7.8.8 | 2578 | -
rxn10233_c0: anteisoheptadecanoyl-phosphatidylserine decarboxylase | 2 H+ + Dianteisoheptadecanoylphosphatidylserine -> CO2 + Dianteisoheptadecanoylphosphatidylethanolamine | cytosol | 4.1.1.65 | 480 | -
rxn09210_c0: Phosphatidylserine syntase (n-C18:0) | L-Serine + CDP-1,2-dioctadecanoylglycerol -> CMP + 2 H+ + phosphatidylserine dioctadecanoyl | cytosol | 2.7.8.8 | 2578 | -
rxn09202_c0: Phosphatidylserine decarboxylase (n-C18:0) | 2 H+ + phosphatidylserine dioctadecanoyl -> CO2 + phosphatidylethanolamine dioctadecanoyl | cytosol | 4.1.1.65 | 480 | -
rxn09205_c0: Phosphatidylserine syntase (n-C12:0) | L-Serine + CDP-1,2-didodecanoylglycerol -> CMP + 2 H+ + phosphatidylserine didodecanoyl | cytosol | 2.7.8.8 | 2578 | -
rxn09197_c0: Phosphatidylserine decarboxylase (n-C12:0) | 2 H+ + phosphatidylserine didodecanoyl -> CO2 + phosphatidylethanolamine didodecanoyl | cytosol | 4.1.1.65 | 480 | -
rxn10229_c0: isopentadecanoyl-CDPdiacylglycerol-serine O-phosphatidyltransferase | L-Serine + CDP-1,2-diisopentadecanoylglycerol -> CMP + 2 H+ + Diisopentadecanoylphosphatidylserine | cytosol | 2.7.8.8 | 2578 | -
rxn10235_c0: isopentadecanoyl-phosphatidylserine decarboxylase | 2 H+ + Diisopentadecanoylphosphatidylserine -> CO2 + Diisopentadecanoylphosphatidylethanolamine | cytosol | 4.1.1.65 | 480 | -
rxn10226_c0: isoheptadecanoyl-CDPdiacylglycerol-serine O-phosphatidyltransferase | L-Serine + CDP-1,2-diisoheptadecanoylglycerol -> CMP + 2 H+ + Diisoheptadecanoylphosphatidylserine | cytosol | 2.7.8.8 | 2578 | -
rxn10232_c0: isoheptadecanoyl-phosphatidylserine decarboxylase | 2 H+ + Diisoheptadecanoylphosphatidylserine -> CO2 + Diisoheptadecanoylphosphatidylethanolamine | cytosol | 4.1.1.65 | 480 | -
rxn09207_c0: Phosphatidylserine syntase (n-C14:1) | L-Serine + CDP-1,2-ditetradec-7-enoylglycerol -> CMP + 2 H+ + phosphatidylserine ditetradec-7-enoyl | cytosol | 2.7.8.8 | 2578 | -
rxn09199_c0: Phosphatidylserine decarboxylase (n-C14:1) | 2 H+ + phosphatidylserine ditetradec-7-enoyl -> CO2 + phosphatidylethanolamine ditetradec-7-enoyl | cytosol | 4.1.1.65 | 480 | -
rxn09208_c0: Phosphatidylserine syntase (n-C16:0) | L-Serine + CDP-1,2-dihexadecanoylglycerol -> CMP + 2 H+ + phosphatidylserine dihexadecanoyl | cytosol | 2.7.8.8 | 2578 | -
rxn09200_c0: Phosphatidylserine decarboxylase (n-C16:0) | 2 H+ + phosphatidylserine dihexadecanoyl -> CO2 + phosphatidylethanolamine dihexadecanoyl | cytosol | 4.1.1.65 | 480 | -
rxn05296_c0: Protein synthesis (B. subtilis) | 0.388589 L-Glutamate + 0.904338 Glycine + 0.759012 L-Alanine + 0.506271 L-Lysine + 0.356206 L-Aspartate + 0.437557 L-Arginine + 0.388589 L-Glutamine + 0.318295 L-Serine + 0.226677 L-Methionine + 0.0837204 L-Tryptophan + 0.274066 L-Phenylalanine + 0.21404 L-Tyrosine + 0.135058 L-Cysteine + 0.665814 L-Leucine + 0.140587 L-Histidine + 0.326983 L-Proline + 0.356206 L-Asparagine + 0.624744 L-Valine + 0.374372 L-Threonine + 0.428869 L-Isoleucine <-> Protein + 7.91 H2O | cytosol | - | (2689 and 1182 and 2406 and 5 and 3696 and 2415 and 3614 and 369 and 561 and 3474 and 3476 and 978 and 716 and 3479 and 1541 and 1538 and 3471 and 793 and 1289 and 373 and 1660 and 1540 and 370 and 365 and 792 and 366 and 3090 and 3045 and 1159 and 3482 and 4011 and 3695 and 424 and 368 and 3480 and 2652 and 3473 and 1271 and 367 and 1780 and 51 and 1100 and 372 and 18 and 2655 and 375 and 1268 and 3615 and 3477 and 6 and 1327 and 3478 and 3697 and 3609 and 1572 and 1702 and 3475 and 3467 and 3469 and 1354 and 3546 and 50 and 3610 and 1571 and 3470 and 371 and 2091 and 374 and 560 and 3481) or 994 or 1445 or 3616 or 3613 | -
rxn10206_c0: anteisoheptadecanoyl-glycerol-3-phosphate O-acyltransferase | Glycerol-3-phosphate + fa12coa -> CoA + 1-anteisoheptadecanoyl-sn-glycerol 3-phosphate | cytosol | 2.3.1.15 | 3918 | -
rxn10202_c0: glycerol-3-phosphate: acyl-coa acyltransferase (16:0) | H+ + Glycerol-3-phosphate + Palmitoyl-CoA -> CoA + 1-hexadecanoyl-sn-glycerol 3-phosphate | cytosol | 2.3.1.15 | 3918 | -
rxn10260_c0: anteisoheptadecanoyl-CDPdiacylglycerol:sn-glycerol-3-phosphate 3-phosphatidyltransferase | Glycerol-3-phosphate + CDP-1,2-dianteisoheptadecanoylglycerol <-> CMP + Dianteisoheptadecanoylphosphatidylglycerophosphate | cytosol | 2.7.8.5 | 2069 | -
rxn10266_c0: anteisoheptadecanoyl-Phosphatidylglycerophosphate phosphohydrolase | H2O + Dianteisoheptadecanoylphosphatidylglycerophosphate -> Phosphate + H+ + Dianteisoheptadecanoylphosphatidylglycerol | cytosol | 3.1.3.27 | 2604 | -
rxn10259_c0: isoheptadecanoyl-CDPdiacylglycerol:sn-glycerol-3-phosphate 3-phosphatidyltransferase | Glycerol-3-phosphate + CDP-1,2-diisoheptadecanoylglycerol <-> CMP + Diisoheptadecanoylphosphatidylglycerophosphate | cytosol | 2.7.8.5 | 2069 | -
rxn10265_c0: isoheptadecanoyl-Phosphatidylglycerophosphate phosphohydrolase | H2O + Diisoheptadecanoylphosphatidylglycerophosphate -> Phosphate + H+ + Diisoheptadecanoylphosphatidylglycerol | cytosol | 3.1.3.27 | 2604 | -
rxn08549_c0: glycerol-3-phosphate acyltransferase (C16:0) | 2 H+ + Glycerol-3-phosphate + Palmitoyl-ACP -> ACP + 1-hexadecanoyl-sn-glycerol 3-phosphate | cytosol | 2.3.1.15 | 3918 or 1665 | -
rxn08800_c0: Lysophospholipase L1 (2-acylglycerophosphotidate, n-C16:1) (periplasm) | H2O + 1-hexadec-9-enoyl-sn-glycerol 3-phosphate <-> 2 H+ + Glycerol-3-phosphate + hexadecenoate | cytosol | 3.1.1.5 | 465 or 1262 or 2939 | -
rxn10261_c0: isotetradecanoyl-CDPdiacylglycerol:sn-glycerol-3-phosphate 3-phosphatidyltransferase | Glycerol-3-phosphate + CDP-1,2-diisotetradecanoylglycerol <-> CMP + Diisotetradecanoylphosphatidylglycerophosphate | cytosol | 2.7.8.5 | 2069 | -
rxn10267_c0: isotetradecanoyl-Phosphatidylglycerophosphate phosphohydrolase | H2O + Diisotetradecanoylphosphatidylglycerophosphate -> Phosphate + H+ + Diisotetradecanoylphosphatidylglycerol | cytosol | 3.1.3.27 | 2604 | -
rxn09108_c0: Phosphatidylglycerol synthase (n-C12:0) | Glycerol-3-phosphate + CDP-1,2-didodecanoylglycerol <-> CMP + Phosphatidylglycerophosphate didodecanoyl | cytosol | 2.7.8.5 | 2069 | -
rxn09101_c0: phosphatidylglycerol phosphate phosphatase (n-C14:0) | H2O + Phosphatidylglycerophosphate didodecanoyl -> Phosphate + H+ + Phosphatidylglycerol didodecanoyl | cytosol | 3.1.3.27 | 2604 | -
rxn09112_c0: Phosphatidylglycerol synthase (n-C16:1) | Glycerol-3-phosphate + CDP-1,2-dihexadec-9-enoylglycerol <-> CMP + Phosphatidylglycerophosphate dihexadec-9-enoyl | cytosol | 2.7.8.5 | 2069 | -
rxn09105_c0: phosphatidylglycerol phosphate phosphatase (n-C16:1) | H2O + Phosphatidylglycerophosphate dihexadec-9-enoyl -> Phosphate + H+ + Phosphatidylglycerol dihexadec-9-enoyl | cytosol | 3.1.3.27 | 2604 | -
rxn08814_c0: Lysophospholipase L1 (2-acylglycerophosphoglycerol, n-C16:1) (periplasm) | H2O + 1-Acyl-sn-glycero-3-phosphoglycerol hexadec-9-enoyl <-> H+ + Glycerophosphoglycerol + hexadecenoate | cytosol | 3.1.1.5 | 465 or 1262 or 2939 | -
rxn08669_c0: Glycerophosphodiester phosphodiesterase (Glycerophosphoglycerol) | H2O + Glycerophosphoglycerol -> H+ + Glycerol-3-phosphate + Glycerol | cytosol | 3.1.4.46 | 478 | -
rxn08845_c0: Lysophospholipase L2 (2-acylglycerophosphoglycerol, n-C12:0) | H2O + 2-Acyl-sn-glycero-3-phosphoglycerol dodecanoyl <-> H+ + ddca + Glycerophosphoglycerol | cytosol | 3.1.1.5 | 465 or 1262 or 2939 | -
rxn08803_c0: Lysophospholipase L1 (2-acylglycerophosphoethanolamine, n-C12:0) (periplasm) | H2O + 1-Acyl-sn-glycero-3-phosphoethanolamine dodecanoyl <-> H+ + Glycerophosphoethanolamine + ddca | cytosol | 3.1.1.5 | 465 or 1262 or 2939 | -
rxn08844_c0: Lysophospholipase L2 (2-acylglycerophosphoethanolamine, n-C18:1) | H2O + 2-Acyl-sn-glycero-3-phosphoethanolamine octadec-11-enoyl <-> H+ + Glycerophosphoethanolamine + octadecenoate | cytosol | 3.1.1.5 | 465 or 1262 or 2939 | -
rxn08843_c0: Lysophospholipase L2 (2-acylglycerophosphoethanolamine, n-C18:0) | H2O + 2-Acyl-sn-glycero-3-phosphoethanolamine (n-C18:0) <-> H+ + Glycerophosphoethanolamine + ocdca | cytosol | 3.1.1.5 | 465 or 1262 or 2939 | -
rxn08804_c0: Lysophospholipase L1 (2-acylglycerophosphoethanolamine, n-C14:0) (periplasm) | H2O + 1-Acyl-sn-glycero-3-phosphoethanolamine tetradecanoyl <-> H+ + Glycerophosphoethanolamine + Myristic acid | cytosol | 3.1.1.5 | 465 or 1262 or 2939 | -
rxn08806_c0: Lysophospholipase L1 (2-acylglycerophosphoethanolamine, n-C16:0) (periplasm) | H2O + 1-Acyl-sn-glycero-3-phosphoethanolamine hexadecanoyl <-> H+ + Palmitate + Glycerophosphoethanolamine | cytosol | 3.1.1.5 | 465 or 1262 or 2939 | -
rxn08813_c0: Lysophospholipase L1 (2-acylglycerophosphoglycerol, n-C16:0) (periplasm) | H2O + 1-Acyl-sn-glycero-3-phosphoglycerol hexadecanoyl <-> H+ + Palmitate + Glycerophosphoglycerol | cytosol | 3.1.1.5 | 465 or 1262 or 2939 | -
rxn08815_c0: Lysophospholipase L1 (2-acylglycerophosphoglycerol, n-C18:0) (periplasm) | H2O + 1-Acyl-sn-glycero-3-phosphoglycerol octadecanoyl <-> H+ + ocdca + Glycerophosphoglycerol | cytosol | 3.1.1.5 | 465 or 1262 or 2939 | -
rxn09128_c0: Phospholipase A1 (phosphatidate, n-C18:0) (periplasm) | H2O + 1,2-dioctadecanoyl-sn-glycerol 3-phosphate <-> H+ + ocdca + 2-octadecanoyl-sn-glycerol 3-phosphate | cytosol | 3.1.1.32 | 2676 | -
rxn08850_c0: Lysophospholipase L2 (2-acylglycerophosphoglycerol, n-C18:0) | H2O + 2-Acyl-sn-glycero-3-phosphoglycerol octadecanoyl <-> H+ + ocdca + Glycerophosphoglycerol | cytosol | 3.1.1.5 | 465 or 1262 or 2939 | -
rxn08812_c0: Lysophospholipase L1 (2-acylglycerophosphoglycerol, n-C14:1) (periplasm) | H2O + 1-Acyl-sn-glycero-3-phosphoglycerol tetradec-7-enoyl <-> H+ + Glycerophosphoglycerol + tetradecenoate | cytosol | 3.1.1.5 | 465 or 1262 or 2939 | -
rxn08846_c0: Lysophospholipase L2 (2-acylglycerophosphoglycerol, n-C14:0) | H2O + 2-Acyl-sn-glycero-3-phosphoglycerol tetradecanoyl <-> H+ + Glycerophosphoglycerol + Myristic acid | cytosol | 3.1.1.5 | 465 or 1262 or 2939 | -
rxn08851_c0: Lysophospholipase L2 (2-acylglycerophosphoglycerol, n-C18:1) | H2O + 2-Acyl-sn-glycero-3-phosphoglycerol octadec-11-enoyl <-> H+ + Glycerophosphoglycerol + octadecenoate | cytosol | 3.1.1.5 | 465 or 1262 or 2939 | -
rxn08810_c0: Lysophospholipase L1 (2-acylglycerophosphoglycerol, n-C12:0) (periplasm) | H2O + 1-Acyl-sn-glycero-3-phosphoglycerol dodecanoyl <-> H+ + ddca + Glycerophosphoglycerol | cytosol | 3.1.1.5 | 465 or 1262 or 2939 | -
rxn08811_c0: Lysophospholipase L1 (2-acylglycerophosphoglycerol, n-C14:0) (periplasm) | H2O + 1-Acyl-sn-glycero-3-phosphoglycerol tetradecanoyl <-> H+ + Glycerophosphoglycerol + Myristic acid | cytosol | 3.1.1.5 | 465 or 1262 or 2939 | -
rxn08816_c0: Lysophospholipase L1 (2-acylglycerophosphoglycerol, n-C18:1) (periplasm) | H2O + 1-Acyl-sn-glycero-3-phosphoglycerol octadec-11-enoyl <-> H+ + Glycerophosphoglycerol + octadecenoate | cytosol | 3.1.1.5 | 465 or 1262 or 2939 | -
rxn08849_c0: Lysophospholipase L2 (2-acylglycerophosphoglycerol, n-C16:1) | H2O + 2-Acyl-sn-glycero-3-phosphoglycerol hexadec-9-enoyl <-> H+ + Glycerophosphoglycerol + hexadecenoate | cytosol | 3.1.1.5 | 465 or 1262 or 2939 | -
rxn09450_c0: fatty-acid--CoA ligase (hexadecenoate), peroxisomal | ATP + CoA + hexadecenoate -> PPi + AMP + Hexadecenoyl-CoA | cytosol | - | 2502 or 3251 or 2279 or 2454 or 744 or 2455 or 781 | -
rxn08842_c0: Lysophospholipase L2 (2-acylglycerophosphoethanolamine, n-C16:1) | H2O + 2-Acyl-sn-glycero-3-phosphoethanolamine hexadec-9-enoyl <-> H+ + Glycerophosphoethanolamine + hexadecenoate | cytosol | 3.1.1.5 | 465 or 1262 or 2939 | -
rxn08805_c0: Lysophospholipase L1 (2-acylglycerophosphoethanolamine, n-C14:1) (periplasm) | H2O + 1-Acyl-sn-glycero-3-phosphoethanolamine tetradec-7-enoyl <-> H+ + Glycerophosphoethanolamine + tetradecenoate | cytosol | 3.1.1.5 | 465 or 1262 or 2939 | -
rxn09448_c0: fatty-acid--CoA ligase (octadecenoate) | ATP + CoA + octadecenoate -> PPi + AMP + Octadecenoyl-CoA | cytosol | - | 2502 or 3251 or 2279 or 2454 or 744 or 2455 or 781 | -
rxn12637_c0: aminopeptidase | H2O + gly-asp-L <-> Glycine + L-Aspartate | cytosol | 3.4.13.18 | 1614 or 1614 or 3567 or 2371 or 1948 or 977 or 3092 or 3178 | -
rxn12846_c0: Gly-Phe aminopeptidase | H2O + Gly-Phe <-> Glycine + L-Phenylalanine | cytosol | 3.4.11.2 | 1614 or 1614 or 3567 or 2371 or 1948 or 977 or 3092 or 3178 | -
rxn12641_c0: aminopeptidase | H2O + L-alanylglycine <-> Glycine + L-Alanine | cytosol | 3.4.13.18 | 1614 or 1614 or 3567 or 2371 or 1948 or 977 or 3092 or 3178 | -
rxn12847_c0: Gly-Try aminopeptidase | H2O + Gly-Tyr <-> Glycine + L-Tyrosine | cytosol | 3.4.11.2 | 1614 or 1614 or 3567 or 2371 or 1948 or 977 or 3092 or 3178 | -
rxn12646_c0: aminopeptidase | H2O + Gly-Gln <-> Glycine + L-Glutamine | cytosol | 3.4.13.18 | 1614 or 1614 or 3567 or 2371 or 1948 or 977 or 3092 or 3178 | -
rxn12844_c0: Gly-Cys aminopeptidase | H2O + Gly-Cys <-> Glycine + L-Cysteine | cytosol | 3.4.11.2 | 1614 or 1614 or 3567 or 2371 or 1948 or 977 or 3092 or 3178 | -
rxn12634_c0: methionyl aminopeptidase | H2O + gly-glu-L <-> L-Glutamate + Glycine | cytosol | - | 1614 or 1614 or 3567 or 2371 or 1948 or 977 or 3092 or 3178 | -
rxn01210_c0: 10-Formyltetrahydrofolate:L-glutamate ligase (ADP-forming) | ATP + L-Glutamate + 10-Formyltetrahydrofolate -> ADP + Phosphate + H+ + 10-Formyl-THF-L-glutamate | cytosol | 6.3.2.12, 6.3.2.17 | 2442 and 2442 | -
rxn12640_c0: methionyl aminopeptidase | H2O + ala-L-glu-L <-> L-Glutamate + L-Alanine | cytosol | - | 1614 or 1614 or 3567 or 2371 or 1948 or 977 or 3092 or 3178 | -
rxn02792_c0: gamma-glutamyltranspeptidase family protein | L-Glutamate + H+ + L-3-Cyanoalanine -> H2O + CO2 + gamma-Glutamyl-3-aminopropiononitrile | cytosol | 2.3.2.2 | 521 or 1529 or 2173 or 402 | -
rxn07225_c0: diamine:2-oxoglutarate aminotransferase | 2-Oxoglutarate + alpha,omega-Diamine <-> L-Glutamate + omega-Aminoaldehyde | cytosol | 2.6.1.29 | - | -
rxn12644_c0: methionyl aminopeptidase | H2O + ala-L-Thr-L <-> L-Alanine + L-Threonine | cytosol | - | 1614 or 1614 or 3567 or 2371 or 1948 or 977 or 3092 or 3178 | -
rxn12639_c0: aminopeptidase | H2O + Ala-Gln <-> L-Alanine + L-Glutamine | cytosol | 3.4.13.18 | 1614 or 1614 or 3567 or 2371 or 1948 or 977 or 3092 or 3178 | -
rxn12633_c0: aminopeptidase | H2O + ala-L-asp-L <-> L-Alanine + L-Aspartate | cytosol | 3.4.13.18 | 1614 or 1614 or 3567 or 2371 or 1948 or 977 or 3092 or 3178 | -
rxn12642_c0: aminopeptidase | H2O + Ala-His <-> L-Alanine + L-Histidine | cytosol | 3.4.13.18 | 1614 or 1614 or 3567 or 2371 or 1948 or 977 or 3092 or 3178 | -
rxn12636_c0: methionyl aminopeptidase | H2O + H+ + met-L-ala-L <-> L-Alanine + L-Methionine | cytosol | - | 1614 or 1614 or 3567 or 2371 or 1948 or 977 or 3092 or 3178 | -
rxn07439_c0: L-methionine:thioredoxin-disulfide S-oxidoreductase [L-methionine (R)-S-oxide-forming] | H2O + L-Methionine + trdox <-> trdrd + L-Methionine (R)-S-oxide | cytosol | 1.8.4.14 | 1942 | -
rxn05733_c0: O3-acetyl-L-serine:thiosulfate 2-amino-2-carboxyethyltransferase (reducing, L-cysteine-forming) | H2S2O3 + O-Acetyl-L-serine + trdrd -> Acetate + H+ + Sulfite + L-Cysteine + trdox | cytosol | 2.5.1.47, 2.5.1.49 | 2152 | -